Carbon metabolism - Bacillus wiedmannii
KEGG pathway bwd01200
Organism: Bacillus wiedmannii (Prokaryotes > Bacteria > Bacilli > Bacillus)
Derived from the reference map by orthology, which does not show that the pathway is active here.
Class: Pathway map

Pentose phosphate pathway (Pentose phosphate cycle) (module M00004, complete in this genome)
Step 1: beta-D-Glucose 6-phosphate => D-Glucono-1,5-lactone 6-phosphate. beta-D-Glucose 6-phosphate + NADP+ <=> D-Glucono-1,5-lactone 6-phosphate + NADPH + H+ (R02736, EC 1.1.1.363, 1.1.1.49). Catalysed by glucose-6-phosphate 1-dehydrogenase: CT694_17910. Alternatively: beta-D-Glucose 6-phosphate + NAD+ <=> D-Glucono-1,5-lactone 6-phosphate + NADH + H+ (R10907, EC 1.1.1.363). Catalysed by glucose-6-phosphate 1-dehydrogenase: CT694_17910.
Step 2: D-Glucono-1,5-lactone 6-phosphate => 6-Phospho-D-gluconate. D-Glucono-1,5-lactone 6-phosphate + H2O <=> 6-Phospho-D-gluconate (R02035, EC 3.1.1.31). Catalysed by 6-phosphogluconolactonase: CT694_17890.
Step 3: 6-Phospho-D-gluconate => D-Ribulose 5-phosphate. 6-Phospho-D-gluconate + NADP+ <=> D-Ribulose 5-phosphate + CO2 + NADPH + H+ (R01528, EC 1.1.1.44). Catalysed by 6-phosphogluconate dehydrogenase: gnd (CT694_12065), gnd (CT694_17905). Alternatively: 6-Phospho-D-gluconate + NAD+ <=> D-Ribulose 5-phosphate + CO2 + NADH + H+ (R10221, EC 1.1.1.343). Catalysed by 6-phosphogluconate dehydrogenase: gnd.
Step 4: D-Ribulose 5-phosphate <=> D-Xylulose 5-phosphate (R01529, EC 5.1.3.1). Catalysed by ribulose-phosphate 3-epimerase: CT694_20775.
Step 5: From the product of step 3: D-Ribulose 5-phosphate <=> D-Ribose 5-phosphate. D-Ribose 5-phosphate <=> D-Ribulose 5-phosphate (R01056, EC 5.3.1.6). Catalysed by ribose 5-phosphate isomerase A: CT694_10335, CT694_14880; ribose 5-phosphate isomerase B: rpiB (CT694_28585).
Step 6: D-Ribose 5-phosphate + D-Xylulose 5-phosphate <=> Sedoheptulose 7-phosphate + D-Glyceraldehyde 3-phosphate. Sedoheptulose 7-phosphate + D-Glyceraldehyde 3-phosphate <=> D-Ribose 5-phosphate + D-Xylulose 5-phosphate (R01641, EC 2.2.1.1). Catalysed by transketolase: tkt (CT694_19570).
Step 7: Sedoheptulose 7-phosphate + D-Glyceraldehyde 3-phosphate <=> D-Erythrose 4-phosphate + D-Fructose 6-phosphate (R08575, EC 2.2.1.2). Catalysed by transaldolase: fsa (CT694_03775), fsa (CT694_17900).
Step 8: D-Erythrose 4-phosphate + D-Xylulose 5-phosphate <=> D-Fructose 6-phosphate + D-Glyceraldehyde 3-phosphate. D-Fructose 6-phosphate + D-Glyceraldehyde 3-phosphate <=> D-Erythrose 4-phosphate + D-Xylulose 5-phosphate (R01067, EC 2.2.1.1). Catalysed by transketolase: tkt.
Step 9: D-Fructose 6-phosphate <=> alpha-D-Glucose 6-phosphate. alpha-D-Glucose 6-phosphate <=> D-Fructose 6-phosphate (R13199, EC 5.3.1.9). Catalysed by glucose-6-phosphate isomerase: CT694_26215.
Step 10: alpha-D-Glucose 6-phosphate <=> beta-D-Glucose 6-phosphate (R02739, EC 5.3.1.9). Catalysed by glucose-6-phosphate isomerase: CT694_26215.

Glycolysis (Embden-Meyerhof pathway), glucose => pyruvate (module M00001, complete in this genome)
Step 1: alpha-D-Glucose => alpha-D-Glucose 6-phosphate. ATP + alpha-D-Glucose <=> ADP + alpha-D-Glucose 6-phosphate (R01786, EC 2.7.1.2). Catalysed by glucokinase: CT694_09765, CT694_22935.
Step 2: alpha-D-Glucose 6-phosphate <=> D-Fructose 6-phosphate. Reaction R13199 (CT694_26215), as in step 9 of module M00004.
Step 3: D-Fructose 6-phosphate => D-Fructose 1,6-bisphosphate. ATP + D-Fructose 6-phosphate <=> ADP + D-Fructose 1,6-bisphosphate (R00756, EC 2.7.1.11). Catalysed by 6-phosphofructokinase 1: pfkA (CT694_24570).
Step 4: D-Fructose 1,6-bisphosphate <=> Glycerone phosphate + D-Glyceraldehyde 3-phosphate (R01068, EC 4.1.2.13). Catalysed by fructose-bisphosphate aldolase, class II: fba (CT694_28680).
Step 5: Glycerone phosphate <=> D-Glyceraldehyde 3-phosphate. D-Glyceraldehyde 3-phosphate <=> Glycerone phosphate (R01015, EC 5.3.1.1). Catalysed by triosephosphate isomerase (TIM): CT694_27635.
Step 6: D-Glyceraldehyde 3-phosphate <=> 3-Phospho-D-glyceroyl phosphate. D-Glyceraldehyde 3-phosphate + Orthophosphate + NAD+ <=> 3-Phospho-D-glyceroyl phosphate + NADH + H+ (R01061, EC 1.2.1.12, 1.2.1.59). Catalysed by glyceraldehyde 3-phosphate dehydrogenase (phosphorylating): gap (CT694_27645); glyceraldehyde-3-phosphate dehydrogenase (NAD(P)+) (phosphorylating): CT694_24480. Alternatively: D-Glyceraldehyde 3-phosphate + Orthophosphate + NADP+ <=> 3-Phospho-D-glyceroyl phosphate + NADPH + H+ (R01063, EC 1.2.1.59). Catalysed by glyceraldehyde-3-phosphate dehydrogenase (NAD(P)+) (phosphorylating): CT694_24480.
Step 7: 3-Phospho-D-glyceroyl phosphate <=> 3-Phospho-D-glycerate. ATP + 3-Phospho-D-glycerate <=> ADP + 3-Phospho-D-glyceroyl phosphate (R01512, EC 2.7.2.3). Catalysed by phosphoglycerate kinase: pgk (CT694_27640).
Step 8: 3-Phospho-D-glycerate <=> 2-Phospho-D-glycerate. 2-Phospho-D-glycerate <=> 3-Phospho-D-glycerate (R01518, EC 5.4.2.11, 5.4.2.12). Catalysed by 2,3-bisphosphoglycerate-dependent phosphoglycerate mutase: CT694_09365, CT694_11240, CT694_13090, CT694_20165, CT694_26580; 2,3-bisphosphoglycerate-independent phosphoglycerate mutase: CT694_27630.
Step 9: 2-Phospho-D-glycerate <=> Phosphoenolpyruvate. 2-Phospho-D-glycerate <=> Phosphoenolpyruvate + H2O (R00658, EC 4.2.1.11). Catalysed by enolase 1/2/3: CT694_27625.
Step 10: Phosphoenolpyruvate => Pyruvate. ATP + Pyruvate <=> ADP + Phosphoenolpyruvate (R00200, EC 2.7.1.40). Catalysed by pyruvate kinase: CT694_17660, pyk (CT694_24565).

Citrate cycle (TCA cycle, Krebs cycle) (module M00009, complete in this genome)
Step 1: Acetyl-CoA + Oxaloacetate <=> Citrate. Citrate + CoA <=> Acetyl-CoA + H2O + Oxaloacetate (R00351, EC 2.3.3.1, 2.3.3.5). Catalysed by citrate synthase: CT694_12400; 2-methylcitrate synthase: CT694_24540.
Step 2: Citrate => Isocitrate. Citrate <=> cis-Aconitate + H2O (R01325, EC 4.2.1.3). Catalysed by aconitate hydratase A / 2-methylisocitrate dehydratase: acnA (CT694_19225). Then: Isocitrate <=> cis-Aconitate + H2O (R01900, EC 4.2.1.3). Catalysed by aconitate hydratase A / 2-methylisocitrate dehydratase: acnA. Alternatively: Citrate <=> Isocitrate (R01324, EC 4.2.1.3). Catalysed by aconitate hydratase A / 2-methylisocitrate dehydratase: acnA.
Step 3: Isocitrate => 2-Oxoglutarate. Isocitrate + NADP+ <=> Oxalosuccinate + NADPH + H+ (R01899, EC 1.1.1.42). Catalysed by isocitrate dehydrogenase: CT694_24535. Then: Oxalosuccinate <=> 2-Oxoglutarate + CO2 (R00268, EC 1.1.1.42). Catalysed by isocitrate dehydrogenase: CT694_24535. Alternatively: Isocitrate + NADP+ <=> 2-Oxoglutarate + CO2 + NADPH + H+ (R00267, EC 1.1.1.42). Catalysed by isocitrate dehydrogenase: CT694_24535.
Step 4: 2-Oxoglutarate + Enzyme N6-(lipoyl)lysine => [Dihydrolipoyllysine-residue succinyltransferase] S-succinyldihydrolipoyllysine. 2-Oxoglutarate + Thiamin diphosphate <=> 3-Carboxy-1-hydroxypropyl-ThPP + CO2 (R00621, EC 1.2.4.2). Catalysed by 2-oxoglutarate dehydrogenase E1 component: CT694_06820. Then: 3-Carboxy-1-hydroxypropyl-ThPP + Enzyme N6-(lipoyl)lysine <=> [Dihydrolipoyllysine-residue succinyltransferase] S-succinyldihydrolipoyllysine + Thiamin diphosphate (R03316, EC 1.2.4.2). Catalysed by 2-oxoglutarate dehydrogenase E1 component: CT694_06820. Alternatively: 2-Oxoglutarate + Enzyme N6-(lipoyl)lysine <=> [Dihydrolipoyllysine-residue succinyltransferase] S-succinyldihydrolipoyllysine + CO2 (R01700, EC 1.2.4.2). Catalysed by 2-oxoglutarate dehydrogenase E1 component: CT694_06820.
Step 5: [Dihydrolipoyllysine-residue succinyltransferase] S-succinyldihydrolipoyllysine => Succinyl-CoA + Enzyme N6-(dihydrolipoyl)lysine. Succinyl-CoA + Enzyme N6-(dihydrolipoyl)lysine <=> CoA + [Dihydrolipoyllysine-residue succinyltransferase] S-succinyldihydrolipoyllysine (R02570, EC 2.3.1.61). Catalysed by 2-oxoglutarate dehydrogenase E2 component (dihydrolipoamide succinyltransferase): CT694_06815.
Step 6: Enzyme N6-(dihydrolipoyl)lysine => Enzyme N6-(lipoyl)lysine. Enzyme N6-(dihydrolipoyl)lysine + NAD+ <=> Enzyme N6-(lipoyl)lysine + NADH + H+ (R07618, EC 1.8.1.4). Catalysed by dihydrolipoyl dehydrogenase: lpdA (CT694_14780), lpdA (CT694_21345), lpdA (CT694_22410).
- Alternative to steps 4-5: 2-Oxoglutarate <=> Succinyl-CoA. 2 Reduced ferredoxin + Succinyl-CoA + CO2 + 2 H+ <=> 2 Oxidized ferredoxin + 2-Oxoglutarate + CoA (R01197, EC 1.2.7.11, 1.2.7.3). Catalysed by 2-oxoglutarate/2-oxoacid ferredoxin oxidoreductase subunit alpha: CT694_20335; 2-oxoglutarate/2-oxoacid ferredoxin oxidoreductase subunit beta: CT694_20330.
Step 7: Succinyl-CoA <=> Succinate. ATP + Succinate + CoA <=> ADP + Orthophosphate + Succinyl-CoA (R00405, EC 6.2.1.5). Catalysed by succinyl-CoA synthetase alpha subunit: CT694_20645; succinyl-CoA synthetase beta subunit: CT694_20650. Alternatively: Succinyl-CoA + Acetate <=> Acetyl-CoA + Succinate (R10343, EC 2.8.3.18). Catalysed by succinyl-CoA:acetate CoA-transferase: CT694_09975.
Step 8: Succinate <=> Fumarate. Quinone + Succinate <=> Hydroquinone + Fumarate (R02164, EC 1.3.5.1). Catalysed by succinate dehydrogenase flavoprotein subunit: CT694_24155; succinate dehydrogenase iron-sulfur subunit: CT694_24150; succinate dehydrogenase cytochrome b subunit: CT694_24160.
Step 9: Fumarate <=> (S)-Malate. (S)-Malate <=> Fumarate + H2O (R01082, EC 4.2.1.2). Catalysed by fumarate hydratase, class I: CT694_02500; fumarate hydratase, class II: fumC (CT694_09445).
Step 10: (S)-Malate => Oxaloacetate. (S)-Malate + NAD+ <=> Oxaloacetate + NADH + H+ (R00342, EC 1.1.1.37). Catalysed by malate dehydrogenase: mdh (CT694_24530). Alternatively: (S)-Malate + Quinone <=> Oxaloacetate + Hydroquinone (R00361, EC 1.1.5.4). Catalysed by malate dehydrogenase (quinone): CT694_15880.

Methylcitrate cycle (module M00982, complete in this genome)
Step 1: Oxaloacetate + Propanoyl-CoA <=> 2-Methylcitrate. 2-Methylcitrate + CoA <=> Propanoyl-CoA + Oxaloacetate + H2O (R00931, EC 2.3.3.5). Catalysed by 2-methylcitrate synthase: CT694_24540.
Step 2: 2-Methylcitrate => 2-Methyl-trans-aconitate. Reaction R11263. No gene is listed for this step.
Step 3: 2-Methyl-trans-aconitate => (Z)-But-2-ene-1,2,3-tricarboxylate. Reaction R11264. No gene is listed for this step.
- Alternative to steps 2-3: 2-Methylcitrate => (Z)-But-2-ene-1,2,3-tricarboxylate. 2-Methylcitrate <=> (Z)-But-2-ene-1,2,3-tricarboxylate + H2O (R04424, EC 4.2.1.79). Catalysed by 2-methylcitrate dehydratase: prpD (CT694_12405).
Step 4: (Z)-But-2-ene-1,2,3-tricarboxylate <=> (2S,3R)-3-Hydroxybutane-1,2,3-tricarboxylate. (2S,3R)-3-Hydroxybutane-1,2,3-tricarboxylate <=> (Z)-But-2-ene-1,2,3-tricarboxylate + H2O (R04425, EC 4.2.1.99). Catalysed by aconitate hydratase A / 2-methylisocitrate dehydratase: acnA.
Step 5: (2S,3R)-3-Hydroxybutane-1,2,3-tricarboxylate <=> Succinate. (2S,3R)-3-Hydroxybutane-1,2,3-tricarboxylate <=> Pyruvate + Succinate (R00409, EC 4.1.3.30). Catalysed by isocitrate/methylisocitrate lyase: CT694_06145; methylisocitrate lyase: prpB (CT694_12410).
Step 6: Succinate <=> Fumarate. Reaction R02164 (CT694_24155, CT694_24150, CT694_24160), as in step 8 of module M00009.
Step 7: Fumarate <=> (S)-Malate. Reaction R01082 (CT694_02500, fumC), as in step 9 of module M00009.
Step 8: (S)-Malate => Oxaloacetate. Reaction R00342 (mdh), as in step 10 of module M00009. Alternatively: Reaction R00361 (CT694_15880), as in step 10 of module M00009.

Glyoxylate cycle (module M00012, complete in this genome)
Step 1: Acetyl-CoA + Oxaloacetate <=> Citrate. Reaction R00351 (CT694_12400, CT694_24540), as in step 1 of module M00009.
Step 2: Citrate => cis-Aconitate. Reaction R01325 (acnA), as in step 2 of module M00009.
Step 3: cis-Aconitate => Isocitrate. Reaction R01900 (acnA), as in step 2 of module M00009.
Step 4: Isocitrate => Glyoxylate. Isocitrate <=> Succinate + Glyoxylate (R00479, EC 4.1.3.1). Catalysed by isocitrate/methylisocitrate lyase: CT694_06145.
Step 5: Acetyl-CoA + Glyoxylate <=> (S)-Malate. (S)-Malate + CoA <=> Acetyl-CoA + H2O + Glyoxylate (R00472, EC 2.3.3.9). Catalysed by malate synthase: CT694_06140.
Step 6: (S)-Malate <=> Oxaloacetate. Reaction R00342 (mdh), as in step 10 of module M00009.

Glycine cleavage system (module M00621, complete in this genome)
Step 1: Glycine + Lipoylprotein <=> [Protein]-S8-aminomethyldihydrolipoyllysine + CO2 (R03425, EC 1.4.4.2). Catalysed by glycine cleavage system P protein (glycine dehydrogenase) subunit 1: CT694_22755; glycine cleavage system P protein (glycine dehydrogenase) subunit 2: CT694_22750.
Step 2: [Protein]-S8-aminomethyldihydrolipoyllysine + Tetrahydrofolate <=> Dihydrolipoylprotein + 5,10-Methylenetetrahydrofolate + Ammonia (R04125, EC 2.1.2.10). Catalysed by glycine cleavage system T protein (aminomethyltransferase): gcvT (CT694_22760).
Step 3: Dihydrolipoylprotein => Lipoylprotein. Dihydrolipoylprotein + NAD+ <=> Lipoylprotein + NADH + H+ (R03815, EC 1.8.1.4). Catalysed by dihydrolipoyl dehydrogenase: lpdA.
Step 4: From the substrate of step 2: Glycine + Tetrahydrofolate => Ammonia + 5,10-Methylenetetrahydrofolate. Glycine + Tetrahydrofolate + NAD+ <=> 5,10-Methylenetetrahydrofolate + Ammonia + CO2 + NADH + H+ (R01221, EC 1.4.1.27). Catalysed by glycine cleavage system P protein (glycine dehydrogenase) subunit 1: CT694_22755; glycine cleavage system P protein (glycine dehydrogenase) subunit 2: CT694_22750; dihydrolipoyl dehydrogenase: lpdA; glycine cleavage system T protein (aminomethyltransferase): gcvT; glycine cleavage system H protein: gcvH (CT694_26690).

Cysteine biosynthesis, serine => cysteine (module M00021, complete in this genome)
Step 1: L-Serine => O-Acetyl-L-serine. L-Serine + Acetyl-CoA <=> O-Acetyl-L-serine + CoA (R00586, EC 2.3.1.30). Catalysed by serine O-acetyltransferase: cysE (CT694_00570).
Step 2: O-Acetyl-L-serine + Hydrogen sulfide => L-Cysteine. O-Acetyl-L-serine + Hydrogen sulfide <=> L-Cysteine + Acetate (R00897, EC 2.5.1.47). Catalysed by cysteine synthase: cysK (CT694_00395), cysK (CT694_09805).

Phosphate acetyltransferase-acetate kinase pathway, acetyl-CoA => acetate (module M00579, complete in this genome)
Step 1: Acetyl-CoA <=> Acetyl phosphate. Acetyl-CoA + Orthophosphate <=> CoA + Acetyl phosphate (R00230, EC 2.3.1.8). Catalysed by phosphate acetyltransferase: pta (CT694_28945).
Step 2: Acetyl phosphate <=> Acetate. ATP + Acetate <=> ADP + Acetyl phosphate (R00315, EC 2.7.2.1). Catalysed by acetate kinase: CT694_24790.

Reductive pentose phosphate cycle (Calvin cycle) (module M00165, partly present)
Step 1: CO2 + D-Ribulose 1,5-bisphosphate => 3-Phospho-D-glycerate. Reaction R00024. No gene is listed for this step.
Step 2: 3-Phospho-D-glycerate <=> 3-Phospho-D-glyceroyl phosphate. Reaction R01512 (pgk), as in step 7 of module M00001.
Step 3: 3-Phospho-D-glyceroyl phosphate <=> D-Glyceraldehyde 3-phosphate. Reaction R01061 (gap, CT694_24480), as in step 6 of module M00001. Alternatively: Reaction R01063 (CT694_24480), as in step 6 of module M00001.
Step 4: D-Glyceraldehyde 3-phosphate <=> Glycerone phosphate. Reaction R01015 (CT694_27635), as in step 5 of module M00001.
Step 5: D-Glyceraldehyde 3-phosphate + Glycerone phosphate <=> D-Fructose 1,6-bisphosphate. Reaction R01068 (fba), as in step 4 of module M00001.
Step 6: D-Fructose 1,6-bisphosphate => D-Fructose 6-phosphate. D-Fructose 1,6-bisphosphate + H2O <=> D-Fructose 6-phosphate + Orthophosphate (R00762, EC 3.1.3.11). Catalysed by fructose-1,6-bisphosphatase II: glpX (CT694_26535), glpX (CT694_28670).
Step 7: D-Fructose 6-phosphate + D-Glyceraldehyde 3-phosphate <=> D-Erythrose 4-phosphate + D-Xylulose 5-phosphate. Reaction R01067 (tkt), as in step 8 of module M00004.
Step 8: D-Erythrose 4-phosphate + Glycerone phosphate => Sedoheptulose 1,7-bisphosphate. Sedoheptulose 1,7-bisphosphate <=> Glycerone phosphate + D-Erythrose 4-phosphate (R01829, EC 4.1.2.13). Catalysed by fructose-bisphosphate aldolase, class II: fba.
Step 9: From the product of step 7: D-Erythrose 4-phosphate + D-Fructose 6-phosphate <=> Sedoheptulose 7-phosphate + D-Glyceraldehyde 3-phosphate. Reaction R08575 (fsa), as in step 7 of module M00004.
Step 10: From the product of step 8: Sedoheptulose 1,7-bisphosphate => Sedoheptulose 7-phosphate. Reaction R01845. No gene is listed for this step.
Step 11: Sedoheptulose 7-phosphate + D-Glyceraldehyde 3-phosphate <=> D-Ribose 5-phosphate + D-Xylulose 5-phosphate. Reaction R01641 (tkt), as in step 6 of module M00004.
Step 12: D-Ribose 5-phosphate <=> D-Ribulose 5-phosphate. Reaction R01056 (CT694_10335, CT694_14880, rpiB), as in step 5 of module M00004.
Step 13: From the product of step 11: D-Xylulose 5-phosphate <=> D-Ribulose 5-phosphate. Reaction R01529 (CT694_20775), as in step 4 of module M00004.
Step 14: D-Ribulose 5-phosphate => D-Ribulose 1,5-bisphosphate. Reaction R01523. No gene is listed for this step.

Reductive citrate cycle (Arnon-Buchanan cycle) (module M00173, partly present)
Step 1: Acetyl-CoA <=> Pyruvate. 2 Reduced ferredoxin + Acetyl-CoA + CO2 + 2 H+ <=> 2 Oxidized ferredoxin + Pyruvate + CoA (R01196, EC 1.2.7.11). Catalysed by 2-oxoglutarate/2-oxoacid ferredoxin oxidoreductase subunit alpha: CT694_20335; 2-oxoglutarate/2-oxoacid ferredoxin oxidoreductase subunit beta: CT694_20330.
Step 2: Pyruvate => Phosphoenolpyruvate. Reaction R00199 or R00206. No gene is listed for this step.
Step 3: Phosphoenolpyruvate => Oxaloacetate. Reaction R00345. No gene is listed for this step.
- Alternative to steps 2-3: Pyruvate => Oxaloacetate. ATP + Pyruvate + HCO3- <=> ADP + Orthophosphate + Oxaloacetate (R00344, EC 6.4.1.1). Catalysed by pyruvate carboxylase: pyc (CT694_21215).
Step 4: Oxaloacetate <=> (S)-Malate. Reaction R00342 (mdh), as in step 10 of module M00009.
Step 5: (S)-Malate <=> Fumarate. Reaction R01082 (CT694_02500, fumC), as in step 9 of module M00009.
Step 6: Fumarate <=> Succinate. Reaction R02164 (CT694_24155, CT694_24150, CT694_24160), as in step 8 of module M00009.
Step 7: Succinate <=> Succinyl-CoA. Reaction R00405 (CT694_20645, CT694_20650), as in step 7 of module M00009.
Step 8: Succinyl-CoA <=> 2-Oxoglutarate. Reaction R01197 (CT694_20335, CT694_20330), as in the alternative to steps 4-5 of module M00009.
Step 9: 2-Oxoglutarate <=> Isocitrate. Reaction R00267 (CT694_24535), as in step 3 of module M00009.
Step 10: Isocitrate => cis-Aconitate. Reaction R01900 (acnA), as in step 2 of module M00009.
Step 11: cis-Aconitate => Citrate. Reaction R01325 (acnA), as in step 2 of module M00009.
Step 12: Citrate => (3S)-Citryl-CoA. Reaction R01322. No gene is listed for this step.
Step 13: (3S)-Citryl-CoA => Oxaloacetate + Acetyl-CoA. Reaction R00354. No gene is listed for this step.

Semi-phosphorylative Entner-Doudoroff pathway, gluconate => glycerate-3P (module M00308, partly present)
Step 1: D-Gluconic acid => 2-Dehydro-3-deoxy-D-gluconate. Reaction R01538. No gene is listed for this step.
Step 2: 2-Dehydro-3-deoxy-D-gluconate => 2-Dehydro-3-deoxy-6-phospho-D-gluconate. ATP + 2-Dehydro-3-deoxy-D-gluconate <=> ADP + 2-Dehydro-3-deoxy-6-phospho-D-gluconate (R01541, EC 2.7.1.45). Catalysed by 2-dehydro-3-deoxygluconokinase: CT694_25915, CT694_29605.
Step 3: 2-Dehydro-3-deoxy-6-phospho-D-gluconate <=> D-Glyceraldehyde 3-phosphate + Pyruvate (R05605, EC 4.1.2.14). Catalysed by 2-dehydro-3-deoxyphosphogluconate aldolase / (4S)-4-hydroxy-2-oxoglutarate aldolase: CT694_29600.
Step 4: D-Glyceraldehyde 3-phosphate <=> 3-Phospho-D-glyceroyl phosphate. Reaction R01061 (gap, CT694_24480), as in step 6 of module M00001. Alternatively: Reaction R01063 (CT694_24480), as in step 6 of module M00001.
Step 5: 3-Phospho-D-glyceroyl phosphate <=> 3-Phospho-D-glycerate. Reaction R01512 (pgk), as in step 7 of module M00001.

Serine biosynthesis, glycerate-3P => serine (module M00020, partly present)
Step 1: 3-Phospho-D-glycerate => 3-Phosphonooxypyruvate. 3-Phospho-D-glycerate + NAD+ <=> 3-Phosphonooxypyruvate + NADH + H+ (R01513, EC 1.1.1.95). Catalysed by D-3-phosphoglycerate dehydrogenase / 2-oxoglutarate reductase: CT694_17190.
Step 2: 3-Phosphonooxypyruvate => O-Phospho-L-serine. O-Phospho-L-serine + 2-Oxoglutarate <=> 3-Phosphonooxypyruvate + L-Glutamate (R04173, EC 2.6.1.52). Catalysed by phosphoserine aminotransferase: CT694_17195.
Step 3: O-Phospho-L-serine => L-Serine. Reaction R00582. No gene is listed for this step.

Further reactions
- Acetyl-CoA => Malonyl-CoA. ATP + Acetyl-CoA + HCO3- <=> ADP + Orthophosphate + Malonyl-CoA (R00742, EC 6.4.1.2). Catalysed by acetyl-CoA carboxylase, biotin carboxylase subunit: CT694_13345, accC (CT694_22530); acetyl-CoA carboxylase carboxyl transferase subunit alpha: CT694_17020, CT694_24575; acetyl-CoA carboxylase carboxyl transferase subunit beta: CT694_24580; acetyl-CoA carboxylase biotin carboxyl carrier protein: CT694_13350, accB (CT694_22535).
- (S)-Methylmalonyl-CoA => (R)-Methylmalonyl-CoA. (R)-Methylmalonyl-CoA <=> (S)-Methylmalonyl-CoA (R02765, EC 5.1.99.1). Catalysed by methylmalonyl-CoA/ethylmalonyl-CoA epimerase: CT694_10475.
- Crotonoyl-CoA <=> (S)-3-Hydroxybutanoyl-CoA. (S)-3-Hydroxybutanoyl-CoA <=> Crotonoyl-CoA + H2O (R03026, EC 4.2.1.150). Catalysed by short-chain-enoyl-CoA hydratase: CT694_13360, CT694_15860, CT694_31460.
- (S)-3-Hydroxybutanoyl-CoA <=> Acetoacetyl-CoA. (S)-3-Hydroxybutanoyl-CoA + NAD+ <=> Acetoacetyl-CoA + NADH + H+ (R01975, EC 1.1.1.35). Catalysed by 3-hydroxyacyl-CoA dehydrogenase: CT694_26785.
- Acetoacetyl-CoA <=> Acetyl-CoA. 2 Acetyl-CoA <=> CoA + Acetoacetyl-CoA (R00238, EC 2.3.1.9). Catalysed by acetyl-CoA C-acetyltransferase: CT694_19280, CT694_21650, CT694_28725.
- Acetoacetyl-CoA <=> (R)-3-Hydroxybutanoyl-CoA. (R)-3-Hydroxybutanoyl-CoA + NADP+ <=> Acetoacetyl-CoA + NADPH + H+ (R01977, EC 1.1.1.36). Catalysed by acetoacetyl-CoA reductase: CT694_07070.
- (R)-3-Hydroxybutanoyl-CoA <=> Crotonoyl-CoA. (R)-3-Hydroxybutanoyl-CoA <=> Crotonoyl-CoA + H2O (R03027, EC 4.2.1.55). Catalysed by 3-hydroxybutyryl-CoA dehydratase: CT694_07050, CT694_17180.
- (2S)-Ethylmalonyl-CoA <=> (2R)-Ethylmalonyl-CoA (R09979, EC 5.1.99.1). Catalysed by methylmalonyl-CoA/ethylmalonyl-CoA epimerase: CT694_10475.
- Hydrogen peroxide => Oxygen. 2 Hydrogen peroxide <=> Oxygen + 2 H2O (R00009, EC 1.11.1.6). Catalysed by catalase: CT694_04750, CT694_06290, CT694_16155, CT694_25545.
- Glycine => L-Serine. 5,10-Methylenetetrahydrofolate + Glycine + H2O <=> Tetrahydrofolate + L-Serine (R00945, EC 2.1.2.1). Catalysed by glycine hydroxymethyltransferase: CT694_28575.
- (S)-Malate <=> Pyruvate. (S)-Malate + NAD+ <=> Pyruvate + CO2 + NADH + H+ (R00214, EC 1.1.1.38). Catalysed by malate dehydrogenase (oxaloacetate-decarboxylating): CT694_03325, CT694_09610, CT694_24590.
- Acetate => Acetyl-CoA. ATP + Acetate + CoA <=> AMP + Diphosphate + Acetyl-CoA (R00235, EC 6.2.1.1). Catalysed by acetyl-CoA synthetase: CT694_13370, CT694_24830, CT694_24925.
- Formate + Tetrahydrofolate => 10-Formyltetrahydrofolate. Tetrahydrofolate + Formate + ATP <=> ADP + Orthophosphate + 10-Formyltetrahydrofolate (R00943, EC 6.3.4.3). Catalysed by formate--tetrahydrofolate ligase: CT694_11370.
- 10-Formyltetrahydrofolate => 5,10-Methenyltetrahydrofolate. 5,10-Methenyltetrahydrofolate + H2O <=> 10-Formyltetrahydrofolate + H+ (R01655, EC 3.5.4.9). Catalysed by methylenetetrahydrofolate dehydrogenase (NADP+) / methenyltetrahydrofolate cyclohydrolase: CT694_22515.
- 5,10-Methenyltetrahydrofolate => 5,10-Methylenetetrahydrofolate. 5,10-Methylenetetrahydrofolate + NADP+ <=> 5,10-Methenyltetrahydrofolate + NADPH (R01220, EC 1.5.1.5). Catalysed by methylenetetrahydrofolate dehydrogenase (NADP+) / methenyltetrahydrofolate cyclohydrolase: CT694_22515.
- Propanoyl-CoA => Propenoyl-CoA. Electron-transferring flavoprotein + Propanoyl-CoA <=> Reduced electron-transferring flavoprotein + Propenoyl-CoA (R04432, EC 1.3.8.1). Catalysed by butyryl-CoA dehydrogenase: CT694_28710.
- 3-Oxopropanoate => Acetyl-CoA. 3-Oxopropanoate + CoA + NAD+ <=> Acetyl-CoA + CO2 + NADH + H+ (R00705, EC 1.2.1.18, 1.2.1.27). Catalysed by malonate-semialdehyde dehydrogenase (acetylating) / methylmalonate-semialdehyde dehydrogenase: mmsA (CT694_12425), mmsA (CT694_31565).
- 3-Oxopropanoate => Acetyl-CoA. 3-Oxopropanoate + CoA + NADP+ <=> Acetyl-CoA + CO2 + NADPH + H+ (R00706, EC 1.2.1.18). Catalysed by malonate-semialdehyde dehydrogenase (acetylating) / methylmalonate-semialdehyde dehydrogenase: mmsA.
- Glycerone => Glycerone phosphate. ATP + Glycerone <=> ADP + Glycerone phosphate (R01011, EC 2.7.1.29). Catalysed by triose/dihydroxyacetone kinase / FAD-AMP lyase (cyclizing): dhaK2 (CT694_05315), CT694_05330.
- Oxaloacetate => Phosphoenolpyruvate. ATP + Oxaloacetate <=> ADP + Phosphoenolpyruvate + CO2 (R00341, EC 4.1.1.49). Catalysed by phosphoenolpyruvate carboxykinase (ATP): pckA (CT694_25500).
- D-Ribose 5-phosphate <=> 5-Phospho-alpha-D-ribose 1-diphosphate. ATP + D-Ribose 5-phosphate <=> AMP + 5-Phospho-alpha-D-ribose 1-diphosphate (R01049, EC 2.7.6.1). Catalysed by ribose-phosphate pyrophosphokinase: CT694_00295.
- Pyruvate => Acetyl-CoA. Pyruvate + CoA + NAD+ <=> Acetyl-CoA + CO2 + NADH + H+ (R00209, EC 1.2.1.104). Catalysed by pyruvate dehydrogenase E1 component subunit alpha: pdhA (CT694_21360); pyruvate dehydrogenase E1 component subunit beta: CT694_21355; dihydrolipoyl dehydrogenase: lpdA; pyruvate dehydrogenase E2 component (dihydrolipoyllysine-residue acetyltransferase): CT694_14785, CT694_21350.
- Butanoyl-CoA => Crotonoyl-CoA. Butanoyl-CoA + FAD <=> FADH2 + Crotonoyl-CoA (R01175, EC 1.3.8.1). Catalysed by butyryl-CoA dehydrogenase: CT694_28710.
- (S)-3-Hydroxybutanoyl-CoA <=> Acetoacetyl-CoA. (S)-3-Hydroxybutanoyl-CoA + NADP+ <=> Acetoacetyl-CoA + NADPH + H+ (R01976, EC 1.1.1.157). Catalysed by 3-hydroxybutyryl-CoA dehydrogenase: CT694_28720.
- D-Glyceraldehyde 3-phosphate => 3-Phospho-D-glycerate. D-Glyceraldehyde 3-phosphate + NADP+ + H2O <=> 3-Phospho-D-glycerate + NADPH + H+ (R01058, EC 1.2.1.9). Catalysed by glyceraldehyde-3-phosphate dehydrogenase (NADP+): CT694_04765.
- 2-Oxoglutarate => Succinyl-CoA. 2-Oxoglutarate + CoA + NAD+ <=> Succinyl-CoA + CO2 + NADH + H+ (R08549, EC 1.2.1.105). Catalysed by 2-oxoglutarate dehydrogenase E1 component: CT694_06820; dihydrolipoyl dehydrogenase: lpdA; 2-oxoglutarate dehydrogenase E2 component (dihydrolipoamide succinyltransferase): CT694_06815.
- alpha-D-Glucose 6-phosphate <=> beta-D-Fructose 6-phosphate (R02740, EC 5.3.1.9). Catalysed by glucose-6-phosphate isomerase: CT694_26215.
- L-Serine => Ammonia + Pyruvate. L-Serine <=> Pyruvate + Ammonia (R00220, EC 4.3.1.17, 4.3.1.19). Catalysed by L-serine dehydratase: sdaAA (CT694_17225), sdaAB (CT694_17230), sdaAA (CT694_22275), sdaAB (CT694_22280); threonine dehydratase: CT694_09925, CT694_12985, CT694_32005, CT694_32275.
- Ammonia => Carbamoyl phosphate. ATP + Ammonia + HCO3- <=> ADP + Carbamoyl phosphate + H2O (R00150, EC 2.7.2.2). Catalysed by carbamate kinase: arcC (CT694_32380).
- Formate => CO2. Formate + NAD+ <=> H+ + CO2 + NADH (R00519, EC 1.17.1.9). Catalysed by formate dehydrogenase major subunit: CT694_03375, CT694_19005.
- D-Gluconic acid => 6-Phospho-D-gluconate. ATP + D-Gluconic acid <=> ADP + 6-Phospho-D-gluconate (R01737, EC 2.7.1.12). Catalysed by gluconokinase: gntK (CT694_12055), gntK (CT694_17895).
- Formaldehyde => Formate. S-(Hydroxymethyl)glutathione + NAD+ <=> S-Formylglutathione + NADH + H+ (R06983, EC 1.1.1.284). Catalysed by S-(hydroxymethyl)glutathione dehydrogenase / alcohol dehydrogenase: CT694_16570.
- Formamide => Formate + Ammonia. Formamide + H2O <=> Formate + Ammonia (R00524, EC 3.5.1.49). Catalysed by formamidase: amiF (CT694_21175).
- Links beta-D-Glucose and D-Glucono-1,5-lactone. beta-D-Glucose + NAD+ <=> D-Glucono-1,5-lactone + NADH + H+ (R01520, EC 1.1.1.47). Catalysed by glucose 1-dehydrogenase: CT694_25245.
- Links beta-D-Glucose and D-Glucono-1,5-lactone. beta-D-Glucose + NADP+ <=> D-Glucono-1,5-lactone + NADPH + H+ (R01521, EC 1.1.1.47). Catalysed by glucose 1-dehydrogenase: CT694_25245.

Modules complete in this genome
- Cysteine biosynthesis, serine => cysteine (M00021)
- Citrate cycle, first carbon oxidation, oxaloacetate => 2-oxoglutarate (M00010)
- Citrate cycle, second carbon oxidation, 2-oxoglutarate => oxaloacetate (M00011)
- Glyoxylate cycle (M00012)
- Glycolysis, core module involving three-carbon compounds (M00002)
- Pentose phosphate pathway (Pentose phosphate cycle) (M00004)
- PRPP biosynthesis, ribose-5P => PRPP (M00005)
- Pentose phosphate pathway, oxidative phase, glucose-6P => ribulose-5P (M00006)
- Glycolysis (Embden-Meyerhof pathway), glucose => pyruvate (M00001)
- Pentose phosphate pathway, non-oxidative phase, fructose-6P => ribose-5P (M00007)
- Citrate cycle (TCA cycle, Krebs cycle) (M00009)
- Glycine cleavage system (M00621)
- Phosphate acetyltransferase-acetate kinase pathway, acetyl-CoA => acetate (M00579)
- Pyruvate oxidation, pyruvate => acetyl-CoA (M00307)
- Methylcitrate cycle (M00982)
